Pathway: Alanine, aspartate and glutamate metabolism - Halomonas sp. A020
KEGG pathway haaz00250
Organism: Halomonas sp. A020 (Prokaryotes > Bacteria > other Gammaproteobacteria > Halomonas)
Derived from the reference map by orthology, which does not show that the pathway is active here.
Class: Metabolism > Amino acid metabolism

GABA (gamma-Aminobutyrate) shunt (module M00027, partly present)
(1) L-Glutamate => 4-Aminobutanoate. Reaction R00261. No gene is listed for this step.
(2) 4-Aminobutanoate <=> Succinate semialdehyde. 4-Aminobutanoate + 2-Oxoglutarate <=> Succinate semialdehyde + L-Glutamate (R01648, EC 2.6.1.19). Catalysed by 4-aminobutyrate aminotransferase / (S)-3-amino-2-methylpropionate transaminase / 5-aminovalerate transaminase: HaloA020_07640, gabT (HaloA020_18720).
(3) Succinate semialdehyde => Succinate. Succinate semialdehyde + NAD+ + H2O <=> Succinate + NADH + H+ (R00713, EC 1.2.1.16). Catalysed by succinate-semialdehyde dehydrogenase / glutarate-semialdehyde dehydrogenase: HaloA020_02150, gabD_2 (HaloA020_07650), davD (HaloA020_31540). Alternatively: Succinate semialdehyde + NADP+ + H2O <=> Succinate + NADPH + H+ (R00714, EC 1.2.1.16, 1.2.1.79). Catalysed by succinate-semialdehyde dehydrogenase / glutarate-semialdehyde dehydrogenase: HaloA020_02150, gabD_2, davD.

Further reactions
  L-Glutamate <=> Ammonia + 2-Oxoglutarate. L-Glutamate + NAD+ + H2O <=> 2-Oxoglutarate + Ammonia + NADH + H+ (R00243, EC 1.4.1.2). Catalysed by glutamate dehydrogenase: gdhB (HaloA020_22460).
  L-Glutamate <=> Ammonia + 2-Oxoglutarate. L-Glutamate + NADP+ + H2O <=> 2-Oxoglutarate + Ammonia + NADPH + H+ (R00248, EC 1.4.1.13, 1.4.1.4). Catalysed by glutamate dehydrogenase (NADP+): gdhA_1 (HaloA020_14490), gdhA_2 (HaloA020_18230); glutamate synthase (NADPH) large chain: gltB (HaloA020_18900); glutamate synthase (NADPH) small chain: gltD (HaloA020_18910).
  L-Glutamine + 2-Oxoglutarate => L-Glutamate. 2 L-Glutamate + NADP+ <=> L-Glutamine + 2-Oxoglutarate + NADPH + H+ (R00114, EC 1.4.1.13). Catalysed by glutamate synthase (NADPH) large chain: gltB; glutamate synthase (NADPH) small chain: gltD.
  L-Glutamate => L-Glutamine. ATP + L-Glutamate + Ammonia <=> ADP + Orthophosphate + L-Glutamine (R00253, EC 6.3.1.2). Catalysed by glutamine synthetase: HaloA020_14110.
  L-Glutamine => Ammonia + L-Glutamate. L-Glutamine + H2O <=> L-Glutamate + Ammonia (R00256, EC 3.5.1.2, 6.3.5.5). Catalysed by glutaminase: glsA (HaloA020_26150); carbamoyl-phosphate synthase large subunit: carB (HaloA020_15100); carbamoyl-phosphate synthase small subunit: carA (HaloA020_15090).
  L-Glutamine => Carbamoyl phosphate. 2 ATP + L-Glutamine + HCO3- + H2O <=> 2 ADP + Orthophosphate + L-Glutamate + Carbamoyl phosphate (R00575, EC 6.3.5.5). Catalysed by carbamoyl-phosphate synthase large subunit: carB; carbamoyl-phosphate synthase small subunit: carA.
  2-Oxoglutaramate => 2-Oxoglutarate. 2-Oxoglutaramate + H2O <=> 2-Oxoglutarate + Ammonia (R00269, EC 3.5.1.3). Catalysed by omega-amidase: HaloA020_28510.
  L-Glutamine => D-Glucosamine 6-phosphate. L-Glutamine + D-Fructose 6-phosphate <=> L-Glutamate + D-Glucosamine 6-phosphate (R00768, EC 2.6.1.16). Catalysed by glutamine---fructose-6-phosphate transaminase (isomerizing): glmS_1 (HaloA020_11410), glmS_2 (HaloA020_35580).
  L-Glutamine => 5-Phosphoribosylamine. 5-Phosphoribosylamine + Diphosphate + L-Glutamate <=> L-Glutamine + 5-Phospho-alpha-D-ribose 1-diphosphate + H2O (R01072, EC 2.4.2.14). Catalysed by amidophosphoribosyltransferase: purF (HaloA020_27110).
  (S)-1-Pyrroline-5-carboxylate <=> L-Glutamate. (S)-1-Pyrroline-5-carboxylate + NAD+ + 2 H2O <=> L-Glutamate + NADH + H+ (R00707, EC 1.2.1.88). Catalysed by RHH-type transcriptional regulator, proline utilization regulon repressor / proline dehydrogenase / delta 1-pyrroline-5-carboxylate dehydrogenase: HaloA020_25250.
  (S)-1-Pyrroline-5-carboxylate <=> L-Glutamate. (S)-1-Pyrroline-5-carboxylate + NADP+ + 2 H2O <=> L-Glutamate + NADPH + H+ (R00708, EC 1.2.1.88). Catalysed by RHH-type transcriptional regulator, proline utilization regulon repressor / proline dehydrogenase / delta 1-pyrroline-5-carboxylate dehydrogenase: HaloA020_25250.
  L-Alanine <=> Pyruvate. L-Alanine + 2-Oxoglutarate <=> Pyruvate + L-Glutamate (R00258, EC 2.6.1.2). Catalysed by alanine-synthesizing transaminase: HaloA020_22540.
  Pyruvate => L-Alanine. L-Alanine + NAD+ + H2O <=> Pyruvate + Ammonia + NADH + H+ (R00396, EC 1.4.1.1). Catalysed by alanine dehydrogenase: ald (HaloA020_16170).
  L-Alanine => Pyruvate. L-Alanine + Glyoxylate <=> Pyruvate + Glycine (R00369, EC 2.6.1.44). Catalysed by alanine-glyoxylate transaminase / serine-glyoxylate transaminase / serine-pyruvate transaminase: HaloA020_04120.
  2-Oxosuccinamate => Oxaloacetate. 2-Oxosuccinamate + H2O <=> Oxaloacetate + Ammonia (R00348, EC 3.5.1.3). Catalysed by omega-amidase: HaloA020_28510.
  L-Aspartate <=> Oxaloacetate. L-Aspartate + 2-Oxoglutarate <=> Oxaloacetate + L-Glutamate (R00355, EC 2.6.1.1). Catalysed by aspartate aminotransferase: phhC (HaloA020_27180).
  L-Aspartate => Oxaloacetate. L-Aspartate + H2O + Oxygen <=> Oxaloacetate + Ammonia + Hydrogen peroxide (R00357, EC 1.4.3.16). Catalysed by L-aspartate oxidase: nadB (HaloA020_24360).
  L-Asparagine => L-Aspartate. L-Asparagine + H2O <=> L-Aspartate + Ammonia (R00485, EC 3.5.1.1). Catalysed by L-asparaginase: HaloA020_03550, ansA (HaloA020_27680).
  L-Aspartate => N6-(1,2-Dicarboxyethyl)-AMP. GTP + IMP + L-Aspartate <=> GDP + Orthophosphate + N6-(1,2-Dicarboxyethyl)-AMP (R01135, EC 6.3.4.4). Catalysed by adenylosuccinate synthase: purA (HaloA020_34160).
  N6-(1,2-Dicarboxyethyl)-AMP => Fumarate. N6-(1,2-Dicarboxyethyl)-AMP <=> Fumarate + AMP (R01083, EC 4.3.2.2). Catalysed by adenylosuccinate lyase: HaloA020_22290.
  L-Aspartate => N-Carbamoyl-L-aspartate. Carbamoyl phosphate + L-Aspartate <=> Orthophosphate + N-Carbamoyl-L-aspartate (R01397, EC 2.1.3.2). Catalysed by aspartate carbamoyltransferase catalytic subunit: pyrB (HaloA020_12290).
  L-Aspartate => N-(L-Arginino)succinate. ATP + L-Citrulline + L-Aspartate <=> AMP + Diphosphate + N-(L-Arginino)succinate (R01954, EC 6.3.4.5). Catalysed by argininosuccinate synthase: argG (HaloA020_31420).
  N-(L-Arginino)succinate => Fumarate. N-(L-Arginino)succinate <=> Fumarate + L-Arginine (R01086, EC 4.3.2.1). Catalysed by argininosuccinate lyase: argH (HaloA020_10360).
